One subsystem of 887712.6 (emmamglass/PATHGENN), a genome-scale metabolic model of Chlamydia trachomatis L2c: 10 reactions and 5 genes.
The model file names no subsystems; reactions are grouped by the subsystem or pathway that their identifiers have in BiGG, VMH, KEGG or MetaCyc, so a group may be only a fragment of its pathway.
Gene identifiers with a prefix, such as ctrp:L11322_00682, appear to be sequence matches in KEGG and can belong to other species.

reaction | equation | compartment | EC | gene rule | PMID
5-Formyltetrahydrofolate Cyclo-Ligase | ATP + 5-Formyltetrahydrofolate → 5-10-Methenyltetrahydrofolate + ADP + Phosphate | cytosol | 6.3.3.2 | ctrp:L11322_00682 | -
Methenyltetrahydrofolate Cyclohydrolase | 10-Formyltetrahydrofolate + H+ ⇌ H2O + 5-10-Methenyltetrahydrofolate | cytosol | 3.5.4.9 | ctr:CT_078 | -
Methylenetetrahydrofolate Dehydrogenase (Nadp+) | NADPH + 5-10-Methenyltetrahydrofolate ⇌ NADP + 5-10-Methylenetetrahydrofolate | cytosol | 1.5.1.5 | ctr:CT_078 | -
10-Formyltetrahydrofolate:L-methionyl-tRNA N-formyltransferase | 10-Formyltetrahydrofolate + L-Methionyl-tRNA ⇌ N-Formylmethionyl-tRNA + H+ + Tetrahydrofolate | cytosol | 2.1.2.9 | thep:DYI95_004580 or ctrd:SOTOND1_00564 | -
5,6,7,8-Tetrahydrofolate:Nadp+ Oxidoreductase | Folate + 2 NADPH + 2 H+ ⇌ 2 NADP + Tetrahydrofolate | cytosol | 1.5.1.3 | ctrp:L11322_00643 | -
5,6,7,8-tetrahydrofolate:NADP+ oxidoreductase | NADP + Tetrahydrofolate ⇌ NADPH + H+ + Dihydrofolate | cytosol | 1.5.1.3 | ctrp:L11322_00643 | -
Dihydrofolate:NAD+ oxidoreductase | Dihydrofolate + NAD ⇌ NADH + H+ + Folate | cytosol | 1.5.1.3 | ctrp:L11322_00643 | -
5,6,7,8-Tetrahydrofolate:NAD+ oxidoreductase | 2 NAD + Tetrahydrofolate ⇌ 2 NADH + 2 H+ + Folate | cytosol | 1.5.1.3 | ctrp:L11322_00643 | -
Dihydrofolate:NADP+ oxidoreductase | NADP + Dihydrofolate ⇌ NADPH + H+ + Folate | cytosol | 1.5.1.3 | ctrp:L11322_00643 | -
5,6,7,8-Tetrahydrofolate:NAD+ oxidoreductase | NADH + H+ + Dihydrofolate ⇌ NAD + Tetrahydrofolate | cytosol | 1.5.1.3 | ctrp:L11322_00643 | -

Subsystem: One carbon pool by folate